Transport reactions in Homo sapiens (part 5 of 21)
Subsystem of blankName (saracardoso/Metabolic_Models), a genome-scale metabolic model of Homo sapiens. It holds 4034 reactions and 586 genes.

reaction | equation | compartment | EC | gene rule | PMID
MAR05753 | alanine [cytosol] + asparagine [extracellular] + Na+ [extracellular] → alanine [extracellular] + asparagine [cytosol] + Na+ [cytosol] | several | - | SLC7A6 or SLC1A5 | 14770309, 14770310
MAR05613 | alanine [extracellular] + Na+ [extracellular] + valine [cytosol] → alanine [cytosol] + Na+ [cytosol] + valine [extracellular] | several | - | SLC7A6 or SLC7A5 | 14770309, 14770310
MAR05768 | alanine [cytosol] + Na+ [extracellular] + valine [extracellular] → alanine [extracellular] + Na+ [cytosol] + valine [cytosol] | several | - | SLC7A6 | 14770309, 14770310
MAR05614 | alanine [extracellular] + Na+ [extracellular] + threonine [cytosol] → alanine [cytosol] + Na+ [cytosol] + threonine [extracellular] | several | - | SLC7A6 or SLC1A5 or SLC1A4 | 14770309, 14770310
MAR05783 | alanine [cytosol] + Na+ [extracellular] + threonine [extracellular] → alanine [extracellular] + Na+ [cytosol] + threonine [cytosol] | several | - | SLC7A6 or SLC1A5 or SLC1A4 | 14770309, 14770310
MAR05615 | alanine [extracellular] + homoserine [cytosol] + Na+ [extracellular] → alanine [cytosol] + homoserine [extracellular] + Na+ [cytosol] | several | - | SLC7A6 or SLC7A5 | 14770309, 14770310
MAR05798 | alanine [cytosol] + homoserine [extracellular] + Na+ [extracellular] → alanine [extracellular] + homoserine [cytosol] + Na+ [cytosol] | several | - | SLC7A6 | 14770309, 14770310
MAR05616 | alanine [extracellular] + isoleucine [cytosol] + Na+ [extracellular] → alanine [cytosol] + isoleucine [extracellular] + Na+ [cytosol] | several | - | SLC7A6 or SLC7A5 | 14770309, 14770310
MAR05813 | alanine [cytosol] + isoleucine [extracellular] + Na+ [extracellular] → alanine [extracellular] + isoleucine [cytosol] + Na+ [cytosol] | several | - | SLC7A6 | 14770309, 14770310
MAR05832 | alanine [extracellular] + lysine [cytosol] + Na+ [extracellular] → alanine [cytosol] + lysine [extracellular] + Na+ [cytosol] | several | - | SLC7A6 | 14770309, 14770310
MAR05908 | alanine [cytosol] + lysine [extracellular] → alanine [extracellular] + lysine [cytosol] | several | - | SLC7A9 and SLC7A6 and SLC3A1 | 14770309, 14770310 Closed in the default model.
MAR05833 | alanine [extracellular] + arginine [cytosol] + Na+ [extracellular] → alanine [cytosol] + arginine [extracellular] + Na+ [cytosol] | several | - | SLC7A6 | 14770309, 14770310
MAR05924 | alanine [cytosol] + arginine [extracellular] → alanine [extracellular] + arginine [cytosol] | several | - | SLC7A9 and SLC7A6 and SLC3A1 | 14770309, 14770310 Closed in the default model.
MAR05834 | alanine [extracellular] + Na+ [extracellular] + ornithine [cytosol] → alanine [cytosol] + Na+ [cytosol] + ornithine [extracellular] | several | - | SLC7A6 | 14770309, 14770310
MAR05940 | alanine [cytosol] + ornithine [extracellular] → alanine [extracellular] + ornithine [cytosol] | several | - | SLC7A9 and SLC7A6 and SLC3A1 | 14770309, 14770310 Closed in the default model.
MAR05835 | alanine [extracellular] + histidine [cytosol] + Na+ [extracellular] → alanine [cytosol] + histidine [extracellular] + Na+ [cytosol] | several | - | SLC7A6 | 14770309, 14770310
MAR05956 | alanine [cytosol] + histidine [extracellular] → alanine [extracellular] + histidine [cytosol] | several | - | SLC7A9 and SLC7A6 and SLC3A1 | 14770309, 14770310 Closed in the default model.
MAR05836 | alanine [extracellular] + citrulline [cytosol] + Na+ [extracellular] → alanine [cytosol] + citrulline [extracellular] + Na+ [cytosol] | several | - | SLC7A6 | 14770309, 14770310
MAR05972 | alanine [cytosol] + citrulline [extracellular] → alanine [extracellular] + citrulline [cytosol] | several | - | SLC7A9 and SLC7A6 and SLC3A1 | 14770309, 14770310 Closed in the default model.
MAR06372 | alanine [extracellular] + H+ [extracellular] → alanine [cytosol] + H+ [cytosol] | several | - | SLC36A1 or SLC36A4 or SLC36A3 or SLC36A2 | 12748860 Closed in the default model.
MAR05113 | alanine [cytosol] → alanine [mitochondria] | several | - | SFXN1 | 30442778
MAR04790 | alanine [cytosol] → alanine [peroxisome] | several | - | - | - Closed in the default model.
MAR00066: L-Alanine Reversible Transport via Proton Symport, Lysosomal | alanine [lysosome] + H+ [lysosome] ⇌ alanine [cytosol] + H+ [cytosol] | several | - | SLC36A1 | 11390972, 11959859
MAR06891: Transport of L-Cystine in Exchange of L-Alanine by B0, +At Transporter | alanine [cytosol] + cystine [extracellular] → alanine [extracellular] + cystine [cytosol] | several | - | SLC7A9 and SLC3A1 | 10958334, 19184091, 18195088, 11546643 Closed in the default model.
MAR09605 | alanine [extracellular] + H+ [cytosol] + Na+ [extracellular] → alanine [cytosol] + H+ [extracellular] + Na+ [cytosol] | several | - | SLC38A5 | -
MAR06863: Transport of Alanine by Y+Lat1 Or Y+Lat2 with Symporter of H | alanine [extracellular] + arginine [cytosol] + H+ [extracellular] → alanine [cytosol] + arginine [extracellular] + H+ [cytosol] | several | - | (SLC7A6 and SLC3A2) or (SLC7A7 and SLC3A2) | 11546643, 18195088
MAR05068 | arginine [extracellular] → arginine [cytosol] | several | - | SLC7A2 or SLC38A4 or SLC7A1 or SLC7A3 | 17466261, 7718542, 10049700, 10072483, 10391915, 10574970, 11004451, 11311135, 11389679, 11557028, 11564694, 11742812, 11827462, 12117417, 12824232, 14574404, 14770310, 7690540, 9751058, 9759917, 12883891, 16288981, 1904693, 4424190, 6432599, 9868191, 15465786, 16082501 Closed in the default model.
MAR05578 | arginine [cytosol] + lysine [extracellular] ⇌ arginine [extracellular] + lysine [cytosol] | several | - | SLC7A6 or SLC7A5 or SLC3A2 | 14770309, 14770310
MAR05582 | arginine [cytosol] + ornithine [extracellular] ⇌ arginine [extracellular] + ornithine [cytosol] | several | - | SLC7A6 or SLC7A5 | 14770309, 14770310
MAR05583 | arginine [cytosol] + histidine [extracellular] ⇌ arginine [extracellular] + histidine [cytosol] | several | - | SLC7A6 or SLC7A5 | 14770309, 14770310
MAR05584 | arginine [cytosol] + citrulline [extracellular] ⇌ arginine [extracellular] + citrulline [cytosol] | several | - | SLC7A6 or SLC7A5 | 14770309, 14770310
MAR05923 | arginine [extracellular] + glycine [cytosol] → arginine [cytosol] + glycine [extracellular] | several | - | SLC7A9 and SLC7A6 and SLC3A1 | 14770309, 14770310 Closed in the default model.
MAR05828 | arginine [cytosol] + glycine [extracellular] + Na+ [extracellular] → arginine [extracellular] + glycine [cytosol] + Na+ [cytosol] | several | - | SLC7A6 | 14770309, 14770310
MAR05925 | arginine [extracellular] + glutamine [cytosol] → arginine [cytosol] + glutamine [extracellular] | several | - | SLC7A9 and SLC7A6 and SLC3A1 | 14770309, 14770310 Closed in the default model.
MAR05838 | arginine [cytosol] + glutamine [extracellular] + Na+ [extracellular] → arginine [extracellular] + glutamine [cytosol] + Na+ [cytosol] | several | - | SLC7A6 | 14770309, 14770310
MAR05926 | arginine [extracellular] + serine [cytosol] → arginine [cytosol] + serine [extracellular] | several | - | SLC7A9 and SLC7A6 and SLC3A1 | 14770309, 14770310 Closed in the default model.
MAR05843 | arginine [cytosol] + Na+ [extracellular] + serine [extracellular] → arginine [extracellular] + Na+ [cytosol] + serine [cytosol] | several | - | SLC7A6 | 14770309, 14770310
MAR05927 | arginine [extracellular] + methionine [cytosol] → arginine [cytosol] + methionine [extracellular] | several | - | SLC7A9 and SLC7A6 and SLC3A1 | 14770309, 14770310 Closed in the default model.
MAR05848 | arginine [cytosol] + methionine [extracellular] + Na+ [extracellular] → arginine [extracellular] + methionine [cytosol] + Na+ [cytosol] | several | - | SLC7A6 | 14770309, 14770310
MAR05928 | arginine [extracellular] + tryptophan [cytosol] → arginine [cytosol] + tryptophan [extracellular] | several | - | SLC7A9 and SLC7A6 and SLC3A1 | 14770309, 14770310 Closed in the default model.
MAR05853 | arginine [cytosol] + Na+ [extracellular] + tryptophan [extracellular] → arginine [extracellular] + Na+ [cytosol] + tryptophan [cytosol] | several | - | SLC7A6 | 14770309, 14770310
MAR05929 | arginine [extracellular] + phenylalanine [cytosol] → arginine [cytosol] + phenylalanine [extracellular] | several | - | SLC7A9 and SLC7A6 and SLC3A1 | 14770309, 14770310 Closed in the default model.
MAR05858 | arginine [cytosol] + Na+ [extracellular] + phenylalanine [extracellular] → arginine [extracellular] + Na+ [cytosol] + phenylalanine [cytosol] | several | - | SLC7A6 | 14770309, 14770310
MAR05930 | arginine [extracellular] + tyrosine [cytosol] → arginine [cytosol] + tyrosine [extracellular] | several | - | SLC7A9 and SLC7A6 and SLC3A1 | 14770309, 14770310 Closed in the default model.
MAR05863 | arginine [cytosol] + Na+ [extracellular] + tyrosine [extracellular] → arginine [extracellular] + Na+ [cytosol] + tyrosine [cytosol] | several | - | SLC7A6 | 14770309, 14770310
MAR05931 | arginine [extracellular] + cysteine [cytosol] → arginine [cytosol] + cysteine [extracellular] | several | - | SLC7A9 and SLC7A6 and SLC3A1 | 14770309, 14770310 Closed in the default model.
MAR05868 | arginine [cytosol] + cysteine [extracellular] + Na+ [extracellular] → arginine [extracellular] + cysteine [cytosol] + Na+ [cytosol] | several | - | SLC7A6 | 14770309, 14770310
MAR05932 | arginine [extracellular] + leucine [cytosol] → arginine [cytosol] + leucine [extracellular] | several | - | SLC7A9 and SLC7A6 and SLC3A1 | 14770309, 14770310 Closed in the default model.
MAR05873 | arginine [cytosol] + leucine [extracellular] + Na+ [extracellular] → arginine [extracellular] + leucine [cytosol] + Na+ [cytosol] | several | - | SLC7A6 or SLC7A7 or SLC3A2 | 14770309, 14770310 Closed in the default model.
MAR05933 | arginine [extracellular] + proline [cytosol] → arginine [cytosol] + proline [extracellular] | several | - | SLC7A9 and SLC7A6 and SLC3A1 | 14770309, 14770310 Closed in the default model.
MAR05878 | arginine [cytosol] + Na+ [extracellular] + proline [extracellular] → arginine [extracellular] + Na+ [cytosol] + proline [cytosol] | several | - | SLC7A6 | 14770309, 14770310
MAR05934 | arginine [extracellular] + asparagine [cytosol] → arginine [cytosol] + asparagine [extracellular] | several | - | SLC7A9 and SLC7A6 and SLC3A1 | 14770309, 14770310 Closed in the default model.
MAR05883 | arginine [cytosol] + asparagine [extracellular] + Na+ [extracellular] → arginine [extracellular] + asparagine [cytosol] + Na+ [cytosol] | several | - | SLC7A6 | 14770309, 14770310
MAR05935 | arginine [extracellular] + valine [cytosol] → arginine [cytosol] + valine [extracellular] | several | - | SLC7A9 and SLC7A6 and SLC3A1 | 14770309, 14770310 Closed in the default model.
MAR05888 | arginine [cytosol] + Na+ [extracellular] + valine [extracellular] → arginine [extracellular] + Na+ [cytosol] + valine [cytosol] | several | - | SLC7A6 | 14770309, 14770310
MAR05936 | arginine [extracellular] + threonine [cytosol] → arginine [cytosol] + threonine [extracellular] | several | - | SLC7A9 and SLC7A6 and SLC3A1 | 14770309, 14770310 Closed in the default model.
MAR05893 | arginine [cytosol] + Na+ [extracellular] + threonine [extracellular] → arginine [extracellular] + Na+ [cytosol] + threonine [cytosol] | several | - | SLC7A6 | 14770309, 14770310
MAR05937 | arginine [extracellular] + homoserine [cytosol] → arginine [cytosol] + homoserine [extracellular] | several | - | SLC7A9 and SLC7A6 and SLC3A1 | 14770309, 14770310 Closed in the default model.
MAR05898 | arginine [cytosol] + homoserine [extracellular] + Na+ [extracellular] → arginine [extracellular] + homoserine [cytosol] + Na+ [cytosol] | several | - | SLC7A6 | 14770309, 14770310
MAR05938 | arginine [extracellular] + isoleucine [cytosol] → arginine [cytosol] + isoleucine [extracellular] | several | - | SLC7A9 and SLC7A6 and SLC3A1 | 14770309, 14770310 Closed in the default model.
MAR05903 | arginine [cytosol] + isoleucine [extracellular] + Na+ [extracellular] → arginine [extracellular] + isoleucine [cytosol] + Na+ [cytosol] | several | - | SLC7A6 | 14770309, 14770310
MAR08629 | arginine [extracellular] + Na+ [extracellular] → arginine [cytosol] + Na+ [cytosol] | several | - | SLC6A14 | - Closed in the default model.
MAR06299 | arginine [cytosol] + lysine [mitochondria] + H+ [inner mitochondria] → arginine [mitochondria] + H+ [mitochondria] + lysine [cytosol] | several | - | SLC25A2 | 14598172 Closed in the default model.
MAR06300 | arginine [mitochondria] + lysine [cytosol] + H+ [inner mitochondria] → arginine [cytosol] + H+ [mitochondria] + lysine [mitochondria] | several | - | SLC25A2 | 14598172 Closed in the default model.
MAR06308 | arginine [cytosol] + ornithine [mitochondria] + H+ [inner mitochondria] → arginine [mitochondria] + H+ [mitochondria] + ornithine [cytosol] | several | - | SLC25A15 or SLC25A2 | 14598172 Closed in the default model.
MAR06307 | arginine [mitochondria] + ornithine [cytosol] + H+ [inner mitochondria] → arginine [cytosol] + H+ [mitochondria] + ornithine [mitochondria] | several | - | SLC25A15 or SLC25A2 | 14598172 Closed in the default model.
MAR06310 | arginine [cytosol] + histidine [mitochondria] + H+ [inner mitochondria] → arginine [mitochondria] + H+ [mitochondria] + histidine [cytosol] | several | - | SLC25A2 | 14598172 Closed in the default model.
MAR06309 | arginine [mitochondria] + H+ [cytosol] + histidine [cytosol] → arginine [cytosol] + H+ [mitochondria] + histidine [mitochondria] | several | - | SLC25A2 | 14598172 Closed in the default model.
MAR06312 | arginine [cytosol] + citrulline [mitochondria] + H+ [inner mitochondria] → arginine [mitochondria] + citrulline [cytosol] + H+ [mitochondria] | several | - | SLC25A2 | 14598172 Closed in the default model.
MAR06311 | arginine [mitochondria] + citrulline [cytosol] + H+ [cytosol] → arginine [cytosol] + citrulline [mitochondria] + H+ [mitochondria] | several | - | SLC25A2 | 14598172 Closed in the default model.
MAR06323 | arginine [cytosol] + H+ [inner mitochondria] → arginine [mitochondria] + H+ [mitochondria] | several | - | SLC25A15 or SLC25A2 | 14598172, 18406340 Closed in the default model.
MAR06324 | arginine [mitochondria] + H+ [cytosol] → arginine [cytosol] + H+ [mitochondria] | several | - | SLC25A15 or SLC25A2 | 14598172, 8132483 Closed in the default model.
MAR00079: Arginine Mitochondrial Transport via Ornithine Carrier | arginine [cytosol] + H+ [mitochondria] → arginine [mitochondria] + H+ [cytosol] | several | 4.3.2.1 | SLC25A15 or SLC25A2 | 14598172 Closed in the default model.
MAR06897: Transport of Glutamine by Y+Lat1 Or Y+Lat2 with Symporter of H | arginine [cytosol] + glutamine [extracellular] + H+ [extracellular] → arginine [extracellular] + glutamine [cytosol] + H+ [cytosol] | several | - | (SLC7A6 and SLC3A2) or (SLC7A7 and SLC3A2) | 11546643, 18195088
MAR09592 | arginine [extracellular] + chloride [extracellular] + 2 Na+ [extracellular] → arginine [cytosol] + chloride [cytosol] + 2 Na+ [cytosol] | several | - | SLC6A9 or SLC6A14 | - Closed in the default model.
MAR07102: Transport of L-Histidine by Y+Lat1 Or Y+Lat2 Transporters | arginine [cytosol] + histidine [extracellular] + Na+ [extracellular] → arginine [extracellular] + histidine [cytosol] + Na+ [cytosol] | several | - | (SLC7A6 and SLC3A2) or (SLC7A7 and SLC3A2) | 11546643, 18195088
MAR09871: Arginine Transport by B0At3 | arginine [extracellular] + chloride [extracellular] + Na+ [extracellular] → arginine [cytosol] + chloride [cytosol] + Na+ [cytosol] | several | - | CLTRN and SLC6A18 | - Closed in the default model.
MAR07105: Transport of Histidine by Y+Lat1 Or Y+Lat2 with Symporter of H | arginine [cytosol] + H+ [extracellular] + histidine [extracellular] → arginine [extracellular] + H+ [cytosol] + histidine [cytosol] | several | - | (SLC7A6 and SLC3A2) or (SLC7A7 and SLC3A2) | 11546643, 18195088
MAR11804: Putrescine Export via Putrescine/Arginine Exchanger | arginine [extracellular] + putrescine [cytosol] → arginine [cytosol] + putrescine [extracellular] | several | 3.6.3.44 | SLC7A7 and SLC3A2 | -
MAR07151: Transport of Leucine by Y+Lat1 Or Y+Lat2 with Symporter of H | arginine [cytosol] + H+ [extracellular] + leucine [extracellular] → arginine [extracellular] + H+ [cytosol] + leucine [cytosol] | several | - | (SLC7A6 and SLC3A2) or (SLC7A7 and SLC3A2) | 11546643, 18195088
MAR11810: Transport by Y+Lat-2 into Extracellular Space | arginine [extracellular] + N1-acetylspermidine [cytosol] → arginine [cytosol] + N1-acetylspermidine [extracellular] | several | - | SLC7A6 and SLC3A2 | 18660501
MAR07153: Transport of Methionine by Y+Lat1 Or Y+Lat2 with Symporter of H | arginine [cytosol] + H+ [extracellular] + methionine [extracellular] → arginine [extracellular] + H+ [cytosol] + methionine [cytosol] | several | - | (SLC7A6 and SLC3A2) or (SLC7A7 and SLC3A2) | 11546643, 18195088
MAR05073 | methionine [cytosol] → methionine [extracellular] | several | - | (SLC7A8 and SLC3A2) or SLC7A2 or SLC7A5 or SLC36A1 or SLC7A1 or SLC43A1 or SLC7A7 or SLC7A3 or SLC43A2 | 12930836, 16288981, 911815, 10049700, 10574970, 11389679, 11557028, 11564694, 12824232, 14574404 Closed in the default model.
MAR05324 | methionine [extracellular] + Na+ [extracellular] → methionine [cytosol] + Na+ [cytosol] | several | - | SLC6A15 or SLC38A1 or SLC38A2 or SLC38A4 or SLC6A19 or SLC22A5 or SLC6A14 | 12845534 Closed in the default model.
MAR05461 | glycine [cytosol] + methionine [extracellular] ⇌ glycine [extracellular] + methionine [cytosol] | several | - | SLC7A5 | 14770309, 14770310
MAR05076 | glycine [extracellular] → glycine [cytosol] | several | - | (SLC7A8 and SLC3A2) or SLC7A2 or SLC7A5 or SLC36A1 or SLC7A10 or SLC7A1 or SLC43A1 or SLC7A7 or SLC6A18 or SLC7A3 or SLC43A2 | 12930836, 16288981, 911815, 10049700, 10574970, 11389679, 11557028, 11564694, 12824232, 14574404 Closed in the default model.
MAR05459 | glutamine [cytosol] + glycine [extracellular] ⇌ glutamine [extracellular] + glycine [cytosol] | several | - | SLC7A5 | 14770309, 14770310
MAR05308 | glutamine [extracellular] + Na+ [extracellular] → glutamine [cytosol] + Na+ [cytosol] | several | - | SLC6A15 or SLC1A5 or SLC38A1 or SLC38A2 or SLC38A4 or SLC6A19 or SLC6A14 | 12845534, 10823827, 11452978, 15632147 Closed in the default model.
MAR05078 | glutamine [cytosol] → glutamine [extracellular] | several | - | (SLC7A8 and SLC3A2) or SLC7A2 or SLC7A5 or SLC36A1 or SLC7A1 or SLC43A1 or SLC7A7 or SLC7A3 or SLC43A2 | 12930836, 16288981, 911815, 10049700, 10574970, 11389679, 11557028, 11564694, 12824232, 14574404 Closed in the default model.
MAR05310 | glutamine [extracellular] + H+ [cytosol] + 2 Na+ [extracellular] → glutamine [cytosol] + H+ [extracellular] + 2 Na+ [cytosol] | several | - | SLC38A5 or SLC38A3 | -
MAR05487 | glutamine [cytosol] + serine [extracellular] ⇌ glutamine [extracellular] + serine [cytosol] | several | - | SLC7A5 or SLC7A10 or SLC3A2 | 14770309, 14770310
MAR05488 | glutamine [cytosol] + methionine [extracellular] ⇌ glutamine [extracellular] + methionine [cytosol] | several | - | SLC7A5 | 14770309, 14770310
MAR05489 | glutamine [cytosol] + tryptophan [extracellular] ⇌ glutamine [extracellular] + tryptophan [cytosol] | several | - | SLC7A5 | 14770309, 14770310
MAR05490 | glutamine [cytosol] + phenylalanine [extracellular] ⇌ glutamine [extracellular] + phenylalanine [cytosol] | several | - | SLC7A5 | 14770309, 14770310
MAR05491 | glutamine [cytosol] + tyrosine [extracellular] ⇌ glutamine [extracellular] + tyrosine [cytosol] | several | - | SLC7A5 | 14770309, 14770310
MAR05492 | cysteine [cytosol] + glutamine [extracellular] ⇌ cysteine [extracellular] + glutamine [cytosol] | several | - | (SLC7A10 and SLC3A2) or (SLC7A5 and SLC3A2) | 14770309, 14770310
MAR05084 | cysteine [extracellular] → cysteine [cytosol] | several | - | (SLC7A8 and SLC3A2) or SLC7A2 or SLC7A5 or SLC36A1 or SLC7A10 or SLC7A1 or SLC43A1 or SLC7A7 or SLC7A3 or SLC43A2 | 12930836, 16288981, 911815, 10049700, 10574970, 11389679, 11557028, 11564694, 12824232, 14574404 Closed in the default model.
MAR05465 | cysteine [cytosol] + glycine [extracellular] ⇌ cysteine [extracellular] + glycine [cytosol] | several | - | (SLC7A8 and SLC3A2) or SLC7A5 | 14770309, 14770310
MAR05504 | cysteine [cytosol] + serine [extracellular] ⇌ cysteine [extracellular] + serine [cytosol] | several | - | SLC7A5 | 14770309, 14770310
MAR05515 | cysteine [cytosol] + methionine [extracellular] ⇌ cysteine [extracellular] + methionine [cytosol] | several | - | SLC7A5 | 14770309, 14770310
MAR05525 | cysteine [cytosol] + tryptophan [extracellular] ⇌ cysteine [extracellular] + tryptophan [cytosol] | several | - | SLC7A5 | 14770309, 14770310
MAR05542 | cysteine [cytosol] + tyrosine [extracellular] ⇌ cysteine [extracellular] + tyrosine [cytosol] | several | - | SLC7A5 | 14770309, 14770310
MAR05550 | cysteine [extracellular] + leucine [cytosol] → cysteine [cytosol] + leucine [extracellular] | several | - | SLC7A9 and SLC3A1 | 14770309, 14770310 Closed in the default model.
MAR05534 | cysteine [cytosol] + phenylalanine [extracellular] → cysteine [extracellular] + phenylalanine [cytosol] | several | - | SLC7A5 or ABCA1 | 14770309, 14770310 Closed in the default model.
MAR05551 | cysteine [cytosol] + proline [extracellular] ⇌ cysteine [extracellular] + proline [cytosol] | several | - | SLC7A5 | 14770309, 14770310
MAR05552 | asparagine [cytosol] + cysteine [extracellular] ⇌ asparagine [extracellular] + cysteine [cytosol] | several | - | SLC7A5 | 14770309, 14770310
MAR05088 | asparagine [extracellular] → asparagine [cytosol] | several | - | (SLC7A8 and SLC3A2) or SLC7A2 or SLC7A5 or SLC36A1 or SLC7A1 or SLC43A1 or SLC7A7 or SLC7A3 or SLC43A2 | 12930836, 16288981, 911815, 10049700, 10574970, 11389679, 11557028, 11564694, 12824232, 14574404 Closed in the default model.
MAR05468 | asparagine [cytosol] + glycine [extracellular] ⇌ asparagine [extracellular] + glycine [cytosol] | several | - | SLC7A5 | 14770309, 14770310
MAR05311 | asparagine [extracellular] + Na+ [extracellular] → asparagine [cytosol] + Na+ [cytosol] | several | - | SLC6A15 or SLC38A1 or SLC38A2 or SLC38A4 or SLC6A14 | 12845534, 10823827, 11452978, 15632147 Closed in the default model.
MAR05495 | asparagine [cytosol] + glutamine [extracellular] ⇌ asparagine [extracellular] + glutamine [cytosol] | several | - | SLC7A5 | 14770309, 14770310
MAR05313 | asparagine [extracellular] + H+ [cytosol] + 2 Na+ [extracellular] → asparagine [cytosol] + H+ [extracellular] + 2 Na+ [cytosol] | several | - | SLC38A5 or SLC38A3 | -
MAR05507 | asparagine [cytosol] + serine [extracellular] ⇌ asparagine [extracellular] + serine [cytosol] | several | - | SLC7A5 | 14770309, 14770310
MAR05518 | asparagine [cytosol] + methionine [extracellular] ⇌ asparagine [extracellular] + methionine [cytosol] | several | - | SLC7A5 | 14770309, 14770310
MAR05545 | asparagine [cytosol] + tyrosine [extracellular] ⇌ asparagine [extracellular] + tyrosine [cytosol] | several | - | SLC7A5 | 14770309, 14770310
MAR05558 | asparagine [cytosol] + leucine [extracellular] ⇌ asparagine [extracellular] + leucine [cytosol] | several | - | SLC7A5 | 14770309, 14770310
MAR05563 | asparagine [cytosol] + proline [extracellular] ⇌ asparagine [extracellular] + proline [cytosol] | several | - | SLC7A5 | 14770309, 14770310
MAR05568 | asparagine [cytosol] + valine [extracellular] ⇌ asparagine [extracellular] + valine [cytosol] | several | - | SLC7A5 | 14770309, 14770310
MAR05569 | asparagine [cytosol] + threonine [extracellular] ⇌ asparagine [extracellular] + threonine [cytosol] | several | - | SLC7A5 | 14770309, 14770310
MAR05570 | asparagine [cytosol] + homoserine [extracellular] ⇌ asparagine [extracellular] + homoserine [cytosol] | several | - | SLC7A5 | 14770309, 14770310
MAR05571 | asparagine [cytosol] + isoleucine [extracellular] ⇌ asparagine [extracellular] + isoleucine [cytosol] | several | - | SLC7A5 | 14770309, 14770310
MAR05752 | asparagine [extracellular] + glycine [cytosol] + Na+ [extracellular] → asparagine [cytosol] + glycine [extracellular] + Na+ [cytosol] | several | - | SLC7A6 | 14770309, 14770310
MAR05528 | asparagine [cytosol] + tryptophan [extracellular] → asparagine [extracellular] + tryptophan [cytosol] | several | - | SLC7A5 or ABCA1 | 14770309, 14770310 Closed in the default model.
MAR05754 | asparagine [extracellular] + glutamine [cytosol] + Na+ [extracellular] → asparagine [cytosol] + glutamine [extracellular] + Na+ [cytosol] | several | - | SLC7A6 or SLC1A5 | 14770309, 14770310
MAR05537 | asparagine [cytosol] + phenylalanine [extracellular] → asparagine [extracellular] + phenylalanine [cytosol] | several | - | SLC7A5 or ABCA1 | 14770309, 14770310 Closed in the default model.
MAR05755 | asparagine [extracellular] + Na+ [extracellular] + serine [cytosol] → asparagine [cytosol] + Na+ [cytosol] + serine [extracellular] | several | - | SLC7A6 or SLC1A5 | 14770309, 14770310
MAR05597 | asparagine [cytosol] + glycine [extracellular] + Na+ [extracellular] → asparagine [extracellular] + glycine [cytosol] + Na+ [cytosol] | several | - | SLC7A6 or SLC7A5 | 14770309, 14770310
MAR05756 | asparagine [extracellular] + methionine [cytosol] + Na+ [extracellular] → asparagine [cytosol] + methionine [extracellular] + Na+ [cytosol] | several | - | SLC7A6 | 14770309, 14770310
MAR05627 | asparagine [cytosol] + glutamine [extracellular] + Na+ [extracellular] → asparagine [extracellular] + glutamine [cytosol] + Na+ [cytosol] | several | - | SLC7A6 or SLC1A5 | 14770309, 14770310
MAR05757 | asparagine [extracellular] + Na+ [extracellular] + tryptophan [cytosol] → asparagine [cytosol] + Na+ [cytosol] + tryptophan [extracellular] | several | - | SLC7A6 | 14770309, 14770310
MAR05642 | asparagine [cytosol] + Na+ [extracellular] + serine [extracellular] → asparagine [extracellular] + Na+ [cytosol] + serine [cytosol] | several | - | SLC7A6 or SLC1A5 | 14770309, 14770310
MAR05758 | asparagine [extracellular] + Na+ [extracellular] + phenylalanine [cytosol] → asparagine [cytosol] + Na+ [cytosol] + phenylalanine [extracellular] | several | - | SLC7A6 | 14770309, 14770310
MAR05657 | asparagine [cytosol] + methionine [extracellular] + Na+ [extracellular] → asparagine [extracellular] + methionine [cytosol] + Na+ [cytosol] | several | - | SLC7A6 or SLC7A5 | 14770309, 14770310
MAR05759 | asparagine [extracellular] + Na+ [extracellular] + tyrosine [cytosol] → asparagine [cytosol] + Na+ [cytosol] + tyrosine [extracellular] | several | - | SLC7A6 | 14770309, 14770310
MAR05672 | asparagine [cytosol] + Na+ [extracellular] + tryptophan [extracellular] → asparagine [extracellular] + Na+ [cytosol] + tryptophan [cytosol] | several | - | SLC7A6 or SLC7A5 | 14770309, 14770310
MAR05760 | asparagine [extracellular] + cysteine [cytosol] + Na+ [extracellular] → asparagine [cytosol] + cysteine [extracellular] + Na+ [cytosol] | several | - | SLC7A6 or SLC1A5 | 14770309, 14770310
MAR05687 | asparagine [cytosol] + Na+ [extracellular] + phenylalanine [extracellular] → asparagine [extracellular] + Na+ [cytosol] + phenylalanine [cytosol] | several | - | SLC7A6 | 14770309, 14770310
MAR05761 | asparagine [extracellular] + leucine [cytosol] + Na+ [extracellular] → asparagine [cytosol] + leucine [extracellular] + Na+ [cytosol] | several | - | SLC7A6 | 14770309, 14770310
MAR05702 | asparagine [cytosol] + Na+ [extracellular] + tyrosine [extracellular] → asparagine [extracellular] + Na+ [cytosol] + tyrosine [cytosol] | several | - | SLC7A6 | 14770309, 14770310
MAR05762 | asparagine [extracellular] + Na+ [extracellular] + proline [cytosol] → asparagine [cytosol] + Na+ [cytosol] + proline [extracellular] | several | - | SLC7A6 | 14770309, 14770310
MAR05717 | asparagine [cytosol] + cysteine [extracellular] + Na+ [extracellular] → asparagine [extracellular] + cysteine [cytosol] + Na+ [cytosol] | several | - | SLC7A6 or SLC1A5 or SLC1A4 | 14770309, 14770310
MAR05763 | asparagine [extracellular] + Na+ [extracellular] + valine [cytosol] → asparagine [cytosol] + Na+ [cytosol] + valine [extracellular] | several | - | SLC7A6 | 14770309, 14770310
MAR05732 | asparagine [cytosol] + leucine [extracellular] + Na+ [extracellular] → asparagine [extracellular] + leucine [cytosol] + Na+ [cytosol] | several | - | SLC7A6 | 14770309, 14770310
MAR05764 | asparagine [extracellular] + Na+ [extracellular] + threonine [cytosol] → asparagine [cytosol] + Na+ [cytosol] + threonine [extracellular] | several | - | SLC7A6 or SLC1A5 | 14770309, 14770310
MAR05747 | asparagine [cytosol] + Na+ [extracellular] + proline [extracellular] → asparagine [extracellular] + Na+ [cytosol] + proline [cytosol] | several | - | SLC7A6 | 14770309, 14770310
MAR05765 | asparagine [extracellular] + homoserine [cytosol] + Na+ [extracellular] → asparagine [cytosol] + homoserine [extracellular] + Na+ [cytosol] | several | - | SLC7A6 | 14770309, 14770310
MAR05778 | asparagine [cytosol] + Na+ [extracellular] + valine [extracellular] → asparagine [extracellular] + Na+ [cytosol] + valine [cytosol] | several | - | SLC7A6 | 14770309, 14770310
MAR05766 | asparagine [extracellular] + isoleucine [cytosol] + Na+ [extracellular] → asparagine [cytosol] + isoleucine [extracellular] + Na+ [cytosol] | several | - | SLC7A6 | 14770309, 14770310
MAR05793 | asparagine [cytosol] + Na+ [extracellular] + threonine [extracellular] → asparagine [extracellular] + Na+ [cytosol] + threonine [cytosol] | several | - | SLC7A6 or SLC1A5 | 14770309, 14770310
MAR05882 | asparagine [extracellular] + lysine [cytosol] + Na+ [extracellular] → asparagine [cytosol] + lysine [extracellular] + Na+ [cytosol] | several | - | SLC7A6 | 14770309, 14770310
MAR05808 | asparagine [cytosol] + homoserine [extracellular] + Na+ [extracellular] → asparagine [extracellular] + homoserine [cytosol] + Na+ [cytosol] | several | - | SLC7A6 | 14770309, 14770310
MAR05884 | asparagine [extracellular] + Na+ [extracellular] + ornithine [cytosol] → asparagine [cytosol] + Na+ [cytosol] + ornithine [extracellular] | several | - | SLC7A6 | 14770309, 14770310
MAR05823 | asparagine [cytosol] + isoleucine [extracellular] + Na+ [extracellular] → asparagine [extracellular] + isoleucine [cytosol] + Na+ [cytosol] | several | - | SLC7A6 | 14770309, 14770310
MAR05885 | asparagine [extracellular] + histidine [cytosol] + Na+ [extracellular] → asparagine [cytosol] + histidine [extracellular] + Na+ [cytosol] | several | - | SLC7A6 | 14770309, 14770310
MAR05918 | asparagine [cytosol] + lysine [extracellular] → asparagine [extracellular] + lysine [cytosol] | several | - | SLC7A9 and SLC7A6 and SLC3A1 | 14770309, 14770310 Closed in the default model.
MAR05886 | asparagine [extracellular] + citrulline [cytosol] + Na+ [extracellular] → asparagine [cytosol] + citrulline [extracellular] + Na+ [cytosol] | several | - | SLC7A6 | 14770309, 14770310
MAR05950 | asparagine [cytosol] + ornithine [extracellular] → asparagine [extracellular] + ornithine [cytosol] | several | - | SLC7A9 and SLC7A6 and SLC3A1 | 14770309, 14770310 Closed in the default model.
MAR06382 | asparagine [extracellular] + H+ [cytosol] + Na+ [extracellular] → asparagine [cytosol] + H+ [extracellular] + Na+ [cytosol] | several | - | SLC38A5 or SLC38A1 or SLC38A2 or SLC38A4 or SLC6A14 | 12845534 Closed in the default model.
MAR05966 | asparagine [cytosol] + histidine [extracellular] → asparagine [extracellular] + histidine [cytosol] | several | - | SLC7A9 and SLC7A6 and SLC3A1 | 14770309, 14770310 Closed in the default model.
MAR06865: Transport of L-Asparagine by Atb0 Transporter | asparagine [extracellular] + chloride [extracellular] + 2 Na+ [extracellular] → asparagine [cytosol] + chloride [cytosol] + 2 Na+ [cytosol] | several | - | SLC6A14 | 18195088 Closed in the default model.
MAR05982 | asparagine [cytosol] + citrulline [extracellular] → asparagine [extracellular] + citrulline [cytosol] | several | - | SLC7A9 and SLC7A6 and SLC3A1 | 14770309, 14770310 Closed in the default model.
MAR09872: Asparagine Transport by B0At3 | asparagine [extracellular] + chloride [extracellular] + Na+ [extracellular] → asparagine [cytosol] + chloride [cytosol] + Na+ [cytosol] | several | - | CLTRN and SLC6A18 | - Closed in the default model.
MAR05096 | asparagine [cytosol] → asparagine [mitochondria] | several | - | - | 11452978 Closed in the default model.
MAR04849 | citrulline [cytosol] → citrulline [extracellular] | several | - | SLC7A2 | 14770310, 11004451, 15465786, 16082501, 17466261, 7718542, 10049700, 10072483, 10391915, 10574970, 11311135, 11389679, 11557028, 11564694, 11742812, 11827462, 12117417, 12824232, 14574404, 7690540, 9751058, 9759917, 12883891, 16288981, 1904693, 4424190, 6432599, 9868191 Closed in the default model.
MAR04995 | citrulline [extracellular] + H+ [extracellular] + ornithine [cytosol] → citrulline [cytosol] + H+ [cytosol] + ornithine [extracellular] | several | - | - | 14770309, 14770310 Closed in the default model.
MAR05581 | citrulline [cytosol] + lysine [extracellular] ⇌ citrulline [extracellular] + lysine [cytosol] | several | - | SLC7A6 or SLC7A5 | 14770309, 14770310
MAR05586 | citrulline [cytosol] + histidine [extracellular] ⇌ citrulline [extracellular] + histidine [cytosol] | several | - | SLC7A6 or SLC7A5 | 14770309, 14770310
MAR05971 | citrulline [extracellular] + glycine [cytosol] → citrulline [cytosol] + glycine [extracellular] | several | - | SLC7A9 and SLC7A6 and SLC3A1 | 14770309, 14770310 Closed in the default model.
MAR05831 | citrulline [cytosol] + glycine [extracellular] + Na+ [extracellular] → citrulline [extracellular] + glycine [cytosol] + Na+ [cytosol] | several | - | SLC7A6 | 14770309, 14770310
MAR05973 | citrulline [extracellular] + glutamine [cytosol] → citrulline [cytosol] + glutamine [extracellular] | several | - | SLC7A9 and SLC7A6 and SLC3A1 | 14770309, 14770310 Closed in the default model.
MAR05841 | citrulline [cytosol] + glutamine [extracellular] + Na+ [extracellular] → citrulline [extracellular] + glutamine [cytosol] + Na+ [cytosol] | several | - | SLC7A6 | 14770309, 14770310
MAR05974 | citrulline [extracellular] + serine [cytosol] → citrulline [cytosol] + serine [extracellular] | several | - | SLC7A9 and SLC7A6 and SLC3A1 | 14770309, 14770310 Closed in the default model.
MAR05846 | citrulline [cytosol] + Na+ [extracellular] + serine [extracellular] → citrulline [extracellular] + Na+ [cytosol] + serine [cytosol] | several | - | SLC7A6 | 14770309, 14770310
MAR05975 | citrulline [extracellular] + methionine [cytosol] → citrulline [cytosol] + methionine [extracellular] | several | - | SLC7A9 and SLC7A6 and SLC3A1 | 14770309, 14770310 Closed in the default model.
MAR05851 | citrulline [cytosol] + methionine [extracellular] + Na+ [extracellular] → citrulline [extracellular] + methionine [cytosol] + Na+ [cytosol] | several | - | SLC7A6 | 14770309, 14770310
MAR05976 | citrulline [extracellular] + tryptophan [cytosol] → citrulline [cytosol] + tryptophan [extracellular] | several | - | SLC7A9 and SLC7A6 and SLC3A1 | 14770309, 14770310 Closed in the default model.
MAR05856 | citrulline [cytosol] + Na+ [extracellular] + tryptophan [extracellular] → citrulline [extracellular] + Na+ [cytosol] + tryptophan [cytosol] | several | - | SLC7A6 | 14770309, 14770310
MAR05977 | citrulline [extracellular] + phenylalanine [cytosol] → citrulline [cytosol] + phenylalanine [extracellular] | several | - | SLC7A9 and SLC7A6 and SLC3A1 | 14770309, 14770310 Closed in the default model.
MAR05861 | citrulline [cytosol] + Na+ [extracellular] + phenylalanine [extracellular] → citrulline [extracellular] + Na+ [cytosol] + phenylalanine [cytosol] | several | - | SLC7A6 | 14770309, 14770310
MAR05978 | citrulline [extracellular] + tyrosine [cytosol] → citrulline [cytosol] + tyrosine [extracellular] | several | - | SLC7A9 and SLC7A6 and SLC3A1 | 14770309, 14770310 Closed in the default model.
MAR05866 | citrulline [cytosol] + Na+ [extracellular] + tyrosine [extracellular] → citrulline [extracellular] + Na+ [cytosol] + tyrosine [cytosol] | several | - | SLC7A6 | 14770309, 14770310
MAR05979 | citrulline [extracellular] + cysteine [cytosol] → citrulline [cytosol] + cysteine [extracellular] | several | - | SLC7A9 and SLC7A6 and SLC3A1 | 14770309, 14770310 Closed in the default model.
MAR05871 | citrulline [cytosol] + cysteine [extracellular] + Na+ [extracellular] → citrulline [extracellular] + cysteine [cytosol] + Na+ [cytosol] | several | - | SLC7A6 | 14770309, 14770310
MAR05980 | citrulline [extracellular] + leucine [cytosol] → citrulline [cytosol] + leucine [extracellular] | several | - | SLC7A9 and SLC7A6 and SLC3A1 | 14770309, 14770310 Closed in the default model.